Purine and Pyrimidine Biosynthesis in Achromobacter xylosoxidans
Subsystem of Achromobacter xylosoxidans GCA_001558915.2 (cristalzucsd/Achromobacter_xylosoxidans), a genome-scale metabolic model of Achromobacter xylosoxidans. It holds 27 reactions and 22 genes.
The model file names no subsystems; reactions are grouped by the subsystem or pathway that their identifiers have in BiGG, VMH, KEGG or MetaCyc, so a group may be only a fragment of its pathway.

1. Dihydroorotase, EC 3.5.2.3
   (S)-Dihydroorotate + H2O <-> H+ + N-Carbamoyl-L-aspartate  (cytoplasm)
   Genes: G_AMG43598__46__1 [AMG43598.1]

2. Orotidine-5'-phosphate decarboxylase, EC 4.1.1.23
   H+ + Orotidine 5'-phosphate -> UMP + CO2  (cytoplasm)
   Genes: G_AMG44979__46__1 [AMG44979.1]

3. Orotate phosphoribosyltransferase, EC 2.4.2.10
   Orotidine 5'-phosphate + Diphosphate <-> 5-Phospho-alpha-D-ribose 1-diphosphate + Orotate  (cytoplasm)
   Genes: G_AMG44463__46__1 [AMG44463.1]

4. Glutamine phosphoribosyldiphosphate amidotransferase, EC 2.4.2.14
   L-Glutamine + H2O + 5-Phospho-alpha-D-ribose 1-diphosphate -> Diphosphate + L-Glutamate + 5-Phospho-beta-D-ribosylamine  (cytoplasm)
   Genes: G_AMG47027__46__1 [AMG47027.1] or G_AMG47027__46__1 [AMG47027.1]

5. Phosphoribosylglycinamide synthase, EC 6.3.4.13
   ATP + Glycine + 5-Phospho-beta-D-ribosylamine <-> H+ + ADP + Phosphate + N1-(5-Phospho-D-ribosyl)glycinamide  (cytoplasm)
   Genes: G_AMG45432__46__1 [AMG45432.1]

6. GAR transformylase-T, EC 2.1.2.-
   ATP + Formate + N1-(5-Phospho-D-ribosyl)glycinamide -> H+ + ADP + Phosphate + N2-Formyl-N1-(5-phospho-D-ribosyl)glycinamide  (cytoplasm)
   Genes: G_AMG44492__46__1 [AMG44492.1]

7. Phosphoribosylformylglycinamidine synthase, EC 6.3.5.3
   ATP + L-Glutamine + H2O + N2-Formyl-N1-(5-phospho-D-ribosyl)glycinamide -> 2-(Formamido)-N1-(5-phospho-D-ribosyl)acetamidine + H+ + ADP + Phosphate + L-Glutamate  (cytoplasm)
   Genes: G_AVC42880__46__1 [AVC42880.1] or G_AVC42880__46__1 [AVC42880.1]

8. Phosphoribosylaminoimidazole synthase, EC 6.3.3.1
   2-(Formamido)-N1-(5-phospho-D-ribosyl)acetamidine + ATP -> 2 H+ + ADP + 5-amino-1-(5-phospho-D-ribosyl)imidazole + Phosphate  (cytoplasm)
   Genes: G_AMG43504__46__1 [AMG43504.1]

9. Phosphoribosylaminoimidazole carboxylase, EC 6.3.4.18
   5-amino-1-(5-phospho-D-ribosyl)imidazole + ATP + Bicarbonate -> H+ + ADP + Phosphate + 5-phosphoribosyl-5-carboxyaminoimidazole  (cytoplasm)
   Genes: G_AMG45280__46__1 [AMG45280.1]

10. Phosphoribosylaminoimidazole carboxylase (mutase rxn), EC 5.4.99.18
   5-amino-1-(5-phospho-D-ribosyl)imidazole-4-carboxylate <-> 5-phosphoribosyl-5-carboxyaminoimidazole  (cytoplasm)
   Genes: G_AMG45279__46__2 [AMG45279.2]

11. Phosphoribosylglycinamide formyltransferase, EC 2.1.2.2
   10-Formyltetrahydrofolate + N1-(5-Phospho-D-ribosyl)glycinamide <-> H+ + 5,6,7,8-Tetrahydrofolate + N2-Formyl-N1-(5-phospho-D-ribosyl)glycinamide  (cytoplasm)
   Genes: G_AMG46176__46__1 [AMG46176.1]

12. Phosphoribosylaminoimidazolecarboxamide formyltransferase, EC 2.1.2.3
   10-Formyltetrahydrofolate + 5-Amino-1-(5-Phospho-D-ribosyl)imidazole-4-carboxamide <-> 5,6,7,8-Tetrahydrofolate + 5-Formamido-1-(5-phospho-D-ribosyl)imidazole-4-carboxamide  (cytoplasm)
   Genes: G_AMG43445__46__1 [AMG43445.1]

13. IMP cyclohydrolase, EC 2.1.2.3, 3.5.4.10
   IMP + H2O <-> 5-Formamido-1-(5-phospho-D-ribosyl)imidazole-4-carboxamide  (cytoplasm)
   Genes: G_AMG43445__46__1 [AMG43445.1]

14. Dihydoorotic acid dehydrogenase (quinone8)
   (S)-Dihydroorotate + Ubiquinone-8 -> Ubiquinol-8 + Orotate  (cytoplasm)
   Genes: G_AMG43422__46__1 [AMG43422.1]

15. CTP synthase (glutamine), EC 6.3.4.2
   ATP + UTP + L-Glutamine + H2O -> 2 H+ + CTP + ADP + Phosphate + L-Glutamate  (cytoplasm)
   Genes: G_AMG47711__46__1 [AMG47711.1]

16. Aspartate carbamoyltransferase, EC 2.1.3.2
   L-Aspartate + Carbamoyl phosphate -> H+ + Phosphate + N-Carbamoyl-L-aspartate  (cytoplasm)
   Genes: G_AMG43772__46__1 [AMG43772.1] or G_AMG47527__46__1 [AMG47527.1]

17. Phosphoribosylaminoimidazolesuccinocarboxamide synthase, EC 6.3.2.6
   L-Aspartate + 5-amino-1-(5-phospho-D-ribosyl)imidazole-4-carboxylate + ATP -> H+ + ADP + Phosphate + (S)-2-[5-Amino-1-(5-phospho-D-ribosyl)imidazole-4-carboxamido]succinate  (cytoplasm)
   Genes: G_AMG45277__46__1 [AMG45277.1]

18. Adenylosuccinate lyase, EC 4.3.2.2
   (S)-2-[5-Amino-1-(5-phospho-D-ribosyl)imidazole-4-carboxamido]succinate <-> 5-Amino-1-(5-Phospho-D-ribosyl)imidazole-4-carboxamide + Fumarate  (cytoplasm)
   Genes: G_AMG47484__46__1 [AMG47484.1]

19. Adenylsuccinate lyase, EC 4.3.2.2
   N6-(1,2-Dicarboxyethyl)-AMP <-> Fumarate + AMP  (cytoplasm)
   Genes: G_AMG47484__46__1 [AMG47484.1]

20. Fumarate dependent DHORD, EC 1.3.98.1
   (S)-Dihydroorotate + Fumarate -> Orotate + Succinate  (cytoplasm)

21. Purine Nucleoside Phorphoramidase
   GMP-N-?-(N-?-acetyl lysine methyl ester) 5'-phosphoramidate + H2O -> N-?-acetyl lysine methyl ester + GMP  (cytoplasm)
   Genes: G_AMG44094__46__1 [AMG44094.1]

22. GMP reductase, EC 1.7.1.7
   2 H+ + GMP + NADPH -> IMP + Ammonium + NADP+  (cytoplasm)
   Genes: G_AMG46349__46__1 [AMG46349.1]

23. IMP dehydrogenase, EC 1.1.1.205
   IMP + NAD+ + H2O -> H+ + Xanthosine 5'-phosphate + NADH  (cytoplasm)
   Genes: G_AMG46349__46__1 [AMG46349.1]

24. GMP synthase, EC 6.3.5.2
   ATP + L-Glutamine + Xanthosine 5'-phosphate + H2O -> 2 H+ + Diphosphate + L-Glutamate + GMP + AMP  (cytoplasm)
   Genes: G_AVC42906__46__1 [AVC42906.1]

25. GMP synthase, EC 6.3.5.2
   Ammonium + ATP + Xanthosine 5'-phosphate -> 2 H+ + Diphosphate + GMP + AMP  (cytoplasm)
   Genes: G_AVC42906__46__1 [AVC42906.1]

26. Adenylosuccinate synthase, EC 6.3.4.4
   L-Aspartate + IMP + GTP -> 2 H+ + Phosphate + GDP + N6-(1,2-Dicarboxyethyl)-AMP  (cytoplasm)
   Genes: G_AMG45482__46__2 [AMG45482.2]

27. Dihydroorotic acid (menaquinone-8)
   (S)-Dihydroorotate + Menaquinone 8 -> Menaquinol 8 + Orotate  (cytoplasm)